Pentose phosphate pathway in Ehrlichia chaffeensis str. West Paces
Subsystem of 1249650.3 (emmamglass/ProbioticsAndWomensHealth), a genome-scale metabolic model of Ehrlichia chaffeensis str. West Paces. It holds 10 reactions and 8 genes.
The model file names no subsystems; reactions are grouped by the subsystem or pathway that their identifiers have in BiGG, VMH, KEGG or MetaCyc, so a group may be only a fragment of its pathway.
The model names genes by KEGG entries, such as ech:ECH_1024. These are probably homologs, not this organism's own genes.

reaction | equation | compartment | EC | gene rule | PMID
5-phosphoribose pyrophosphorylase | ribose-5-phosphate + ATP <=> AMP + H+ + PRPP | cytosol | 2.7.6.1 | ech:ECH_1024 | -
beta-D-Glucose:NADP+ 1-oxoreductase | beta-D-Glucose + NADP <=> Gluconolactone + NADPH + H+ | cytosol | 1.1.1.119, 1.1.1.47 | syj:D082_18530 | -
beta-D-Glucose:NAD+ 1-oxoreductase | NAD + beta-D-Glucose <=> NADH + H+ + Gluconolactone | cytosol | 1.1.1.118, 1.1.1.47 | syj:D082_18530 | -
5-phosphoribose isomerase | ribose-5-phosphate <=> D-Ribulose5-phosphate | cytosol | 5.3.1.6 | ech:ECH_0638 | -
Erythrose-4-Phosphate Epimerase | D-Ribulose5-phosphate <=> D-Xylulose5-phosphate | cytosol | 5.1.3.1 | ech:ECH_0082 | -
Transketolase | alpha-D-Ribose 5-phosphate + D-Xylulose5-phosphate <=> Sedoheptulose7-phosphate + Glyceraldehyde3-phosphate | cytosol | 2.2.1.1 | ech:ECH_0465 | -
D-Fructose 6-phosphate:D-glyceraldehyde-3-phosphate glycolaldehyde transferase | D-Xylulose5-phosphate + D-Erythrose4-phosphate <=> Glyceraldehyde3-phosphate + 6-O-phosphonato-beta-D-fructofuranose | cytosol | 2.2.1.1 | ech:ECH_0465 | -
2-Deoxy-D-Ribose-5-Phosphate Acetaldehyde-Lyase (D-Glyceraldehyde-3-Phosphate-Forming) | deoxyribose-5-phosphate <=> Acetaldehyde + Glyceraldehyde3-phosphate | cytosol | 4.1.2.4 | tid:Thein_0176 | -
Transaldolase | Glyceraldehyde3-phosphate + Sedoheptulose7-phosphate <=> D-fructose-6-phosphate + D-Erythrose4-phosphate | cytosol | 2.2.1.2 | ech:ECH_0575 | -
Phosphoglucomutase | Ribose 1-phosphate <=> alpha-D-Ribose 5-phosphate | cytosol | 5.4.2.2, 5.4.2.7 | scou:SCORR_v1c07590 | -